Bacillus_anthracis_str._'Ames_Ancestor'_SEED_model (yw595/SEED): Branched-Chain Amino Acid Biosynthesis
Organism: Bacillus anthracis str. 'Ames Ancestor'
14 reactions and 11 genes.

reaction | equation | compartment | EC | gene rule | PMID
rxn01573: L-Isoleucine:NAD+ oxidoreductase(deaminating) | H2O + NAD + L-Isoleucine ⇌ NADH + NH3 + H+ + 3MOP | cytosol | 1.4.1.9 | peg.4351 | -
rxn00737: L-threonine ammonia-lyase | L-Threonine → NH3 + 2-Oxobutyrate | cytosol | 4.3.1.19 | (peg.2006) or (peg.2580) | -
rxn03194: (S)-2-Aceto-2-hydroxybutanoate pyruvate-lyase (carboxylating) | 2-Oxobutyrate + 2-Hydroxyethyl-ThPP ⇌ TPP + 2-Aceto-2-hydroxybutanoate | cytosol | 2.2.1.6 | peg.2003 | -
rxn03436: (S)-2-Aceto-2-hydroxybutanoate:NADP+ oxidoreductase (isomerizing) | 2-Aceto-2-hydroxybutanoate ⇌ (R)-3-Hydroxy-3-methyl-2-oxopentanoate | cytosol | 1.1.1.86 | (peg.1611) or (peg.2004) | -
rxn03435: (R)-2,3-Dihydroxy-3-methylpentanoate:NADP+ oxidoreductase | NADP + 2,3-Dihydroxy-3-methylvalerate ⇌ NADPH + H+ + (R)-3-Hydroxy-3-methyl-2-oxopentanoate | cytosol | 1.1.1.86 | (peg.1611) or (peg.2004) | -
rxn03068: (R)-2,3-Dihydroxy-3-methylbutanoate:NADP+ oxidoreductase | NADP + 2,3-Dihydroxy-isovalerate ⇌ NADPH + H+ + 2-Oxo-3-hydroxyisovalerate | cytosol | 1.1.1.86 | (peg.1611) or (peg.2004) | -
rxn02187: 2-Acetolactate methylmutase | ALCTT ⇌ 2-Oxo-3-hydroxyisovalerate | cytosol | 5.4.99.3 | (peg.1611) or (peg.2004) | -
rxn00898: 2,3-Dihydroxy-3-methylbutanoate hydro-lyase | 2,3-Dihydroxy-isovalerate → H2O + 3-Methyl-2-oxobutanoate | cytosol | 4.2.1.9 | peg.2005 | -
rxn00902: 3-Carboxy-3-hydroxy-4-methylpentanoate 3-methyl-2-oxobutanoate-lyase | H2O + Acetyl-CoA + 3-Methyl-2-oxobutanoate → CoA + H+ + 2-Isopropylmalate | cytosol | 4.1.3.12 | peg.1612 | -
rxn02789: 2-Isopropylmalate hydro-lyase | 2-Isopropylmalate ⇌ H2O + 2-Isopropylmaleate | cytosol | 4.2.1.33 | peg.1614 and peg.1615 | -
rxn02811: 3-Isopropylmalate hydro-lyase | 3-Isopropylmalate ⇌ H2O + 2-Isopropylmaleate | cytosol | 4.2.1.33 | peg.1614 and peg.1615 | -
rxn01045: L-Valine:NAD+ oxidoreductase(deaminating) | H2O + NAD + L-Valine ⇌ NADH + NH3 + H+ + 3-Methyl-2-oxobutanoate | cytosol | 1.4.1.9 | peg.4351 | -
rxn03437: (R)-2,3-Dihydroxy-3-methylpentanoate hydro-lyase | 2,3-Dihydroxy-3-methylvalerate → H2O + 3MOP | cytosol | 4.2.1.9 | peg.2005 | -
rxn03062: 3-Isopropylmalate:NAD+ oxidoreductase | NAD + 3-Isopropylmalate ⇌ NADH + H+ + 2-isopropyl-3-oxosuccinate | cytosol | 1.1.1.85 | peg.1613 | -

Genes: peg.1614, peg.1615, peg.1612, peg.1611, peg.2004, peg.4351, peg.2006, peg.2580, peg.2005, peg.1613, peg.2003